modelJoint_HS_ALL_c400 (opencobra/cobratoolbox): Lysine/ Threonine Biosynthesis
Organism: Bacteroides thetaiotaomicron VPI-5482
4 reactions and 4 genes.

- HPhom-L + HPnadp <-> HPaspsa + HPh + HPnadph in the cytosol. homoserine dehydrogenase (NADPH), encoded by HP0822.
- HPatp + HPhom-L -> HPadp + HPh + HPphom in the cytosol. homoserine kinase, encoded by HP1050.
- HPh2o + HPphom -> HPpi + HPthr-L in the cytosol. threonine synthase, encoded by HP0098.
- HPh2o + HPsuccoa + HPthdp -> HPcoa + HPsl2a6o in the cytosol. tetrahydrodipicolinate succinylase, encoded by HP0626.

Genes: HP0822, HP1050, HP0626, HP0098